Purine metabolism in an organism or community that the file does not name
Subsystem of SRR9206169.asm1 (Gibbons-Lab/2021_microbiome_course_data), a genome-scale metabolic model of an organism or community that the file does not name. It holds 9 reactions and 5 genes.
The model file names no subsystems; reactions are grouped by the subsystem or pathway that their identifiers have in BiGG, VMH, KEGG or MetaCyc, so a group may be only a fragment of its pathway.

1. DGTP:pyruvate 2-O-phosphotransferase, cytosol (AGPOP), EC 2.7.1.40
   DGDP + H+ + Phosphoenolpyruvate => DGTP + Pyruvate  (cytosol)
   Genes: k141_5_57
   Rhea 30791, 30792; KEGG R01858; MetaNetX MNXR95613

2. Allantoin transport in via proton symport (ALLTNt2r)
   Allantoin [extracellular space] + H+ [extracellular space] => Allantoin [cytosol] + H+ [cytosol]
   MetaNetX MNXR95770

3. AP3S
   ADP + ATP + 4 H+ => P1,P3-Bis(5-adenosyl) triphosphate + Diphosphate  (cytosol)
   Genes: k141_44_93

4. TPHAP
   H2O + P1,P3-Bis(5-adenosyl) triphosphate => ADP + AMP + 5 H+  (cytosol)

5. ATAH_1
   Allantoate + H2O <=> (-)-Ureidoglycolate + Urea  (cytosol)

6. Deoxyguanosine kinase (DGNSK), EC 2.7.1.113, 2.7.1.145, 2.7.1.74
   ATP + Deoxyguanosine => ADP + DGMP + H+  (cytosol)
   Genes: k141_41_162 or k141_5_38
   Rhea 19201, 19202; KEGG R01967; MetaNetX MNXR97323

7. GDPDPKE
   ATP + GTP + 6 H+ => AMP + PppGpp  (cytosol)
   Genes: k141_41_196

8. PPGPPDPE
   H2O + PppGpp => GTP + 7 H+ + Diphosphate  (cytosol)
   Genes: k141_41_196

9. DATP:pyruvate O2-phosphotransferase Purine metabolism EC:2.7.1.40 (r0280)
   DADP + H+ + Phosphoenolpyruvate => DATP + Pyruvate  (cytosol)
   Genes: k141_5_57
   Rhea 30727, 30728; KEGG R01138; MetaNetX MNXR97145

Genes: k141_5_57, k141_44_93, k141_41_162, k141_5_38, k141_41_196